One subsystem of P1_D1 (Mvgnu/glyclact), a genome-scale metabolic model of an organism or community that the file does not name: 5 reactions and 2 genes.
The model file names no subsystems; reactions are grouped by the subsystem or pathway that their identifiers have in BiGG, VMH, KEGG or MetaCyc, so a group may be only a fragment of its pathway.

reaction | equation | compartment | EC | gene rule | PMID
Imidazolonepropionase | 4-Imidazolone-5-propanoate + H2O => N-Formimidoyl-L-glutamate | cytosol | 3.5.2.7 | LEKOLBFH_04011 | -
L methionine R oxide reductase  trdrd | L methionine R oxide + Reduced thioredoxin => H2O + L-Methionine + Oxidized thioredoxin | cytosol | - | - | -
L methionine S oxide reductase  trdrd | L Methionine S oxide + Reduced thioredoxin => H2O + L-Methionine + Oxidized thioredoxin | cytosol | 1.8.4.13, 1.8.4.14 | - | -
Sulfinoalanine decarboxylase | L-Cysteate + H+ => CO2 + Taurine | cytosol | 4.1.1.15, 4.1.1.29 | - | -
Tryptophanase  L cysteine | L-Cysteine + H2O => Hydrogen sulfide + Ammonium + Pyruvate | cytosol | 4.4.1.1, 4.4.1.28, 4.4.1.8 | LEKOLBFH_00705 | -

Subsystem: Amino acids and related molecules